Organism: Bos taurus
Category: Metabolic

Reactions:
1. NADH + Dihydroxyacetone phosphate + Hydrogen Ion => NAD + Glycerol 3-phosphate; enzyme: Glycerol-3-phosphate dehydrogenase [NAD(+)], cytoplasmic (GPD1)
2. Heneicosanoyl-CoA + Glycerol 3-phosphate => Coenzyme A + LPA(21:0/0:0); enzyme: Dihydroxyacetone phosphate acyltransferase (GNPAT)
3. Transport: LPA(21:0/0:0) [Mitochondrial Outer Membrane] => LPA(21:0/0:0) [Endoplasmic Reticulum Membrane]
4. LPA(21:0/0:0) + Palmityl-CoA => Coenzyme A + PA(21:0/16:0); enzyme: 1-acyl-sn-glycerol-3-phosphate acyltransferase alpha (AGPAT1)
5. Water + PA(21:0/16:0) => DG(21:0/16:0/0:0) + Phosphate; enzyme: Lipin 1 (LPIN1)
6. Isotetracosanoyl-CoA + DG(21:0/16:0/0:0) => Coenzyme A + TG(21:0/16:0/i-24:0); enzyme: Diacylglycerol O-acyltransferase 1 (DGAT1)

Linked pathways:
Glycolysis via Dihydroxyacetone phosphate

Proteins:
Glycerol-3-phosphate dehydrogenase [NAD(+)], cytoplasmic (GPD1, Q5EA88); Dihydroxyacetone phosphate acyltransferase (GNPAT, A4IF87); Lipin 1 (LPIN1, E1BPE8); Diacylglycerol O-acyltransferase 1 (DGAT1, Q8MK44); 1-acyl-sn-glycerol-3-phosphate acyltransferase alpha (AGPAT1, Q95JH2)

Metabolites:
Coenzyme A; DG(21:0/16:0/0:0); Dihydroxyacetone phosphate; Glycerol 3-phosphate; Heneicosanoyl-CoA; Hydrogen Ion; Isotetracosanoyl-CoA; LPA(21:0/0:0); NAD; NADH; PA(21:0/16:0); Palmityl-CoA; Phosphate; TG(21:0/16:0/i-24:0); Water

Summary:
A triglyceride (TG, triacylglycerol, TAG, or triacylglyceride) is an ester derived from glycerol and three fatty acids. Triglycerides are the main constituents of body fat in humans and other animals, as well as vegetable fat. They are also present in the blood to enable the bidirectional transference of adipose fat and blood glucose from the liver, and are a major component of human skin oils (Wikipedia). De novo biosynthesis of triglycerides is also known as the phosphatidic acid pathway, and it is mainly associated with the liver and adipose tissue. All membrane-localized enzymes are coloured dark green in the image. First, dihydroxyacetone phosphate (or glycerone phosphate) from glycolysis is used by the cytosolic enzyme glycerol-3-phosphate dehydrogenase [NAD(+)] to synthesize sn-glycerol 3-phosphate. Second, the mitochondrial outer membrane enzyme glycerol-3-phosphate acyltransferase esterifies an acyl-group to the sn-1 position of sn-glycerol 3-phosphate to form 1-acyl-sn-glycerol 3-phosphate (lysophosphatidic acid or LPA). The next three steps are localized to the endoplasmic reticulum membrane. The enzyme 1-acyl-sn-glycerol-3-phosphate acyltransferase converts LPA into phosphatidic acid (1,2-diacyl-sn-glycerol 3-phosphate) by esterifying an acyl-group to the sn-2 position of the glycerol backbone. Next, magnesium-dependent phosphatidate phosphatase catalyzes the conversion of phosphatidic acid into diacylglycerol. Last, the enzyme diacylglycerol O-acyltransferase synthesizes triacylglycerol from diacylglycerol and a fatty acyl-CoA.

Pathway: De Novo Triacylglycerol Biosynthesis TG(21:0/16:0/i-24:0) (SMP0109521, PW110564)